One subsystem of AGORA 1.03 Ralstonia sp. 5_7_47FAA, a genome-scale metabolic model of Ralstonia sp. 5_7_47FAA: 12 reactions and 28 genes.

reaction | equation | compartment | EC | gene rule | PMID
R-3-R-3-Hydroxybutanoyloxy-butanoate hydroxybutanoylhydrolase | (R)-3-((R)-3-Hydroxybutanoyloxy)butanoate + H2O <=> 2 (R)-3-hydroxybutyrate + H+ | cytosol | - | 658664.3.peg.3675 | -
(R)-3-Hydroxybutanoate:NAD+ oxidoreductase | (R)-3-hydroxybutyrate + NAD+ <=> acetoacetate + H+ + NADH | cytosol | 1.1.1.30 | 658664.3.peg.1804 or 658664.3.peg.3995 or 658664.3.peg.855 | -
Acetyl-CoA:acetoacetyl-CoA transferase, reversible | Acetoacetyl-CoA + acetate <=> acetoacetate + Acetyl-CoA | cytosol | - | 658664.3.peg.1421 | -
Acetyl-CoA:butyrate-CoA transferase, reversible | acetate + Butanoyl-CoA <=> Acetyl-CoA + butyrate | cytosol | - | 658664.3.peg.1421 | -
acyl-CoA dehydrogenase (hexanoyl-CoA) | H+ + trans-Hex-2-enoyl-CoA + NADH <=> Hexanoyl-CoA (n-C6:0CoA) + NAD+ | cytosol | 1.3.1.44 | 658664.3.peg.304 | -
Hydroxymethylglutaryl-CoA lyase | Hydroxymethylglutaryl-CoA => acetoacetate + Acetyl-CoA | cytosol | 4.1.3.4 | 658664.3.peg.1660 or 658664.3.peg.3502 | -
malate decarboxylating oxidoreductase (decarboxylating) | D-Malate + NAD+ => CO2 + NADH + pyruvate | cytosol | 1.1.1.83 | 658664.3.peg.330 or 658664.3.peg.404 or 658664.3.peg.579 | -
acetoacetyl-CoA reductase reversible | Acetoacetyl-CoA + H+ + NADPH => (S)-3-hydroxybutanoyl-CoA(4-) + NADP+ | cytosol | - | 658664.3.peg.1684 | -
(S)-3-Hydroxybutanoyl-coa[c] 3-epimerase | (S)-3-hydroxybutanoyl-CoA(4-) <=> (R)-3-hydroxybutanoyl-CoA(4-) | cytosol | - | 658664.3.peg.302 or 658664.3.peg.3454 or 658664.3.peg.4930 | -
succinate-semialdehyde dehydrogenase (NADP), reversible | H2O + NADP+ + Succinic semialdehyde <=> 2 H+ + NADPH + Succinate | cytosol | - | 658664.3.peg.1814 or 658664.3.peg.2250 or 658664.3.peg.331 | -
acyl-CoA dehydrogenase (butanoyl-CoA) | crotonoyl-CoA(4-) + H+ + NADH <=> Butanoyl-CoA + NAD+ | cytosol | 1.3.1.44, 1.3.1.9, 1.3.99.2 | 658664.3.peg.1347 or 658664.3.peg.1645 or 658664.3.peg.1650 or 658664.3.peg.1670 or 658664.3.peg.206 or 658664.3.peg.304 or 658664.3.peg.4260 or 658664.3.peg.4931 or 658664.3.peg.51 or 658664.3.peg.729 | -
acyl-CoA dehydrogenase (butanoyl-CoA) | Butanoyl-CoA + FAD => crotonoyl-CoA(4-) + FADH2 | cytosol | - | 658664.3.peg.1645 or 658664.3.peg.1650 or 658664.3.peg.3347 | -

Genes: 658664.3.peg.3675, 658664.3.peg.302, 658664.3.peg.3454, 658664.3.peg.4930, 658664.3.peg.1421, 658664.3.peg.1347, 658664.3.peg.1645, 658664.3.peg.1650, 658664.3.peg.1670, 658664.3.peg.206, 658664.3.peg.304, 658664.3.peg.4260, 658664.3.peg.4931, 658664.3.peg.51, 658664.3.peg.729, 658664.3.peg.3347, 658664.3.peg.1804, 658664.3.peg.3995, 658664.3.peg.855, 658664.3.peg.1660, 658664.3.peg.3502, 658664.3.peg.330, 658664.3.peg.404, 658664.3.peg.579, 658664.3.peg.1684, 658664.3.peg.1814, 658664.3.peg.2250, 658664.3.peg.331

Subsystem: Butanoate metabolism